4_Group3_ENRICHMENT (AuReMe/MeneVal): [2Fe-2S] iron-sulfur cluster biosynthesis
Organism: an organism or community that the file does not name
3 reactions and 4 genes.
The model file names no subsystems; reactions are grouped by the subsystem or pathway that their identifiers have in BiGG, VMH, KEGG or MetaCyc, so a group may be only a fragment of its pathway.

- L-cysteine + a [cysteine desulfurase]-S-sulfanyl-[disordered-form scaffold protein] complex → an S-sulfanyl-[cysteine desulfurase]-S-sulfanyl-[disordered-form scaffold protein] complex + L-alanine in the cytosol. Cysteine desulfurase, encoded by (c2075) or (c3056) or (c3381).
- an [L-cysteine desulfurase] + L-cysteine → an S-sulfanyl-[L-cysteine desulfurase] + L-alanine in the cytosol. Cysteine desulfurase, encoded by (c2075) or (c3056) or (c3381).
- a [disordered-form [Fe-S] cluster scaffold protein] + an S-sulfanyl-[L-cysteine desulfurase] → an S-sulfanyl-[cysteine desulfurase]-[disordered-form scaffold protein] complex in the cytosol. RXN-14381, encoded by c2079.

Genes: c2079, c2075, c3056, c3381